AGORA2 Moraxella catarrhalis 101P30B1: Terpenoid backbone biosynthesis
Organism: Moraxella catarrhalis 101P30B1
19 reactions and 14 genes.
Reactions are grouped by the subsystem they have in other AGORA2 strains.

1. 1-deoxy-D-xylulose 5-phosphate synthase, EC 4.1.3.37
   Glyceraldehyde 3-phosphate + H+ + Pyruvate → CO2 + 1-deoxy-D-xylulose 5-phosphate  (cytoplasm)
   Genes: 857572.3.1470.peg
   MetaNetX MNXR55306

2. 1-deoxy-D-xylulose reductoisomerase, reversible, EC 1.1.1.267
   1-deoxy-D-xylulose 5-phosphate + H+ + NADPH ⇌ 2-C-methyl-D-erythritol 4-phosphate + NADP+  (cytoplasm)
   Genes: E9Y_RS01475 or dxr
   MetaNetX MNXR1818

3. 2-C-methyl-D-erythritol 4-phosphate cytidylyltransferase, EC 2.7.7.60
   2-C-methyl-D-erythritol 4-phosphate + CTP + H+ → 4-(cytidine 5-diphospho)-2-C-methyl-D-erythritol + Diphosphate  (cytoplasm)
   Genes: E9Y_RS06030 or WP_003657534.1
   MetaNetX MNXR69431

4. 4-(cytidine 5-diphospho)-2-C-methyl-D-erythritol kinase, EC 2.7.1.148
   4-(cytidine 5-diphospho)-2-C-methyl-D-erythritol + ATP → 2-phospho-4-(cytidine 5-diphospho)-2-C-methyl-D-erythritol + ADP + H+  (cytoplasm)
   Genes: E9Y_RS00195
   MetaNetX MNXR1102

5. 2-C-methyl-D-erythritol 2,4-cyclodiphosphate synthase, EC 4.6.1.12
   2-phospho-4-(cytidine 5-diphospho)-2-C-methyl-D-erythritol → 2-C-methyl-D-erythritol 2,4-cyclodiphosphate + CMP  (cytoplasm)
   Genes: WP_036344357.1 or E9Y_RS01265
   MetaNetX MNXR3474

6. 2C-methyl-D-erythritol 2,4 cyclodiphosphate dehydratase, EC 1.17.7.1
   2-C-methyl-D-erythritol 2,4-cyclodiphosphate + NADH → 1-hydroxy-2-methyl-2-(E)-butenyl 4-diphosphate + H2O + NAD+  (cytoplasm)
   MetaNetX MNXR55700

7. 1-hydroxy-2-methyl-2-(E)-butenyl 4-diphosphate reductase (dmpp), EC 1.17.1.2
   1-hydroxy-2-methyl-2-(E)-butenyl 4-diphosphate + H+ + NADH → Dimethylallyl diphosphate + H2O + NAD+  (cytoplasm)
   Genes: E9Y_RS07390 or WP_003657847.1
   MetaNetX MNXR68731

8. Dimethylallyl-diphosphate:aspulvinone-E dimethylallyltransferase
   Aspulvinone E + 2 Dimethylallyl diphosphate ⇌ Aspulvinone H + 2 Diphosphate  (cytoplasm)
   Genes: E9Y_RS06135

9. 4-hydroxy-3-methylbut-2-enyl diphosphate reductase (NADP), reversible, EC 1.17.1.2
   1-hydroxy-2-methyl-2-(E)-butenyl 4-diphosphate + H+ + NADPH ⇌ Dimethylallyl diphosphate + H2O + NADP+  (cytoplasm)
   Genes: E9Y_RS07390 or WP_003657847.1
   MetaNetX MNXR71767

10. dimethylallyl-diphosphate:leachianone-G 2-dimethylallyltransferase
   Dimethylallyl diphosphate + Leachianone G ⇌ Diphosphate + Sophoraflavanone G  (cytoplasm)
   Genes: E9Y_RS08290

11. 1-hydroxy-2-methyl-2-(E)-butenyl 4-diphosphate reductase (ipdp), EC 1.17.1.2
   1-hydroxy-2-methyl-2-(E)-butenyl 4-diphosphate + H+ + NADH → H2O + Isopentenyl diphosphate + NAD+  (cytoplasm)
   Genes: E9Y_RS07390 or WP_003657847.1
   MetaNetX MNXR55660

12. geranylgeranyltranstransferase, EC 2.5.1.81
   2-trans,6-trans,10-trans-geranylgeranyl diphosphate(3-) + Isopentenyl diphosphate → all-trans-Pentaprenyl diphosphate + Diphosphate  (cytoplasm)
   Genes: DQN50_RS05550
   MetaNetX MNXR71442

13. trans-pentaprenyltranstransferase, EC 2.5.1.90
   Isopentenyl diphosphate + all-trans-Pentaprenyl diphosphate → all-trans-Hexaprenyl diphosphate + Diphosphate  (cytoplasm)
   Genes: DQN50_RS05550
   MetaNetX MNXR74519

14. trans-hexaprenyltranstransferase, EC 2.5.1.30
   all-trans-Hexaprenyl diphosphate + Isopentenyl diphosphate → all-trans-Heptaprenyl diphosphate + Diphosphate  (cytoplasm)
   Genes: DQN50_RS05550
   MetaNetX MNXR69238

15. all-trans-Heptaprenyltransferase, EC 2.5.1.90
   all-trans-Heptaprenyl diphosphate + Isopentenyl diphosphate → all-trans-Octaprenyl diphosphate + Diphosphate  (cytoplasm)
   Genes: DQN50_RS05550
   MetaNetX MNXR74518

16. All-trans-Octaprenyltransferase
   Isopentenyl diphosphate + all-trans-Octaprenyl diphosphate → all-trans-Nonaprenyl diphosphate; solanesyl diphosphate + Diphosphate  (cytoplasm)
   Genes: DQN50_RS05550
   MetaNetX MNXR75035

17. solanesyl-diphosphate:4-hydroxybenzoate nonaprenyltransferase
   4-hydroxybenzoate + all-trans-Nonaprenyl diphosphate; solanesyl diphosphate ⇌ Nonaprenyl-4-hydroxybenzoate + Diphosphate  (cytoplasm)
   Genes: E9Y_RS06135

18. isopentenyl-diphosphateNAD(P)+ oxidoreductase, EC 1.17.1.2
   1-hydroxy-2-methyl-2-(E)-butenyl 4-diphosphate + H+ + NADPH → H2O + Isopentenyl diphosphate + NADP+  (cytoplasm)
   Genes: WP_003657847.1 or E9Y_RS07390
   MetaNetX MNXR57060

19. S-prenyl-L-cysteine:oxygen oxidoreductase
   H2O + O2 + Prenyl-L-cysteine → L-cysteine + Hydrogen peroxide + Prenal  (cytoplasm)
   Genes: msrA